Arnold2014_WT_cold_Loopless_100140 (HAHerrmann/FluxSamplingCol0Fum2), a genome-scale metabolic model of Arabidopsis thaliana: subsystems with one or two reactions

starch degradation, sucrose degradation
- Glucose + Adenosine triphosphate -> Glucose 6-phosphate + Adenosine diphosphate + H+, proton in the cytosol. Hexokinase (EC 2.7.1.1), encoded by HXK2 [AT2G19860]. Closed in the default model.

sucrose synthesis, sucrose degradation, gluconeogenesis
- Fructose 6-phosphate <-> Glucose 6-phosphate in the cytosol. G6P isomerase (EC 5.3.1.9), encoded by 2*(PGI1 [AT4G24620] or AT5G42740).

sucrose synthesis, sucrose degradation
- Glucose 6-phosphate <-> Glucose 1-phosphate in the cytosol. Phosphoglucomutase (EC 5.4.2.2), encoded by PGM3 [AT1G23190] or PGM2 [AT1G70730] or PGM [AT5G51820].

sucrose synthesis, sucrose degradation, pyrophosphate recycling
- Uridine triphosphate + Glucose 1-phosphate + H+, proton <-> UDP-Glucose + Diphosphate, Pyrophosphate in the cytosol. UDPG pyrophosphorylase (EC 2.7.7.9), encoded by UGP2 [AT5G17310] or UGP1 [AT3G03250].

trehalose synthesis
- UDP-Glucose + Glucose 6-phosphate -> Uridine diphosphate + Trehalose 6-phosphate in the cytosol. UDPG:G6P glucosyltransferase (EC 2.4.1.15), encoded by TPS10 [AT1G60140] or TPS11 [AT2G18700] or TPS1 [AT1G78580] or TPS2 [AT1G16980] or TPS3 [AT1G17000] or TPS7 [AT1G06410].
- Trehalose 6-phosphate + H2O, water -> Orthophosphate + Trehalose in the cytosol. Tre phosphatase (EC 3.1.3.12), encoded by TPPC [AT1G22210] or TPPD [AT1G35910] or TPPE [AT2G22190] or TPPF [AT4G12430] or TPPG [AT4G22590] or TPPH [AT4G39770] or TPPJ [AT5G65140].

pyruvate decarboxylation, tricarboxylic acid cycle
- Dihydrolipoamide + Nicotinamide adenine dinucleotide -> H+, proton + Lipoamide + Nicotinamide adenine dinucleotide - reduced in the mitochondrion. DHL dehydrogenase (EC 1.8.1.4), encoded by 2*(mtLPD1 [AT1G48030] or mtLPD2 [AT3G17240]).

tricarboxylic acid cycle, oxidative phosphorylation
- Ubiquinone + Succinate -> Ubiquinol + Fumarate in the mitochondrion. SCA dehydrogenase (Q) (EC 1.3.5.1), encoded by (SDH1-1 [AT5G66760] or SDH1-2 [AT2G18450]) and (SDH2-1 [AT3G27380] or SDH2-2 [AT5G40650] or SDH2-3 [AT5G65165]) and (SDH3-1 [AT5G09600] or SDH3-2 [AT4G32210]) and SDH4 [AT2G46505] and SDH5 [AT1G47420] and SDH6 [AT1G08480] and (SDH7 [AT3G47833] or SDH7 [AT5G62575]) and SDH8 [AT2G46390].

photorespiration, glycine synthesis
- Glyoxylate + Glutamate -> Glycine + alpha-Ketoglutarate, 2-Oxoglutarate in the peroxisome. Glu:GLX aminotransferase (EC 2.6.1.4), encoded by GGT1 [AT1G23310] or AOAT2 [AT1G70580]. Closed in the default model.
- Glyoxylate + Serine -> Hydroxypyruvate + Glycine in the peroxisome. Ser:GLX aminotransferase (EC 2.6.1.45), encoded by 2*(AGT [AT2G13360]).

PRPP synthesis
- Ribose 5-phosphate + Adenosine triphosphate -> H+, proton + Adenosine 5-phosphate + 5-Phosphoribosyl 1-pyrophosphate in the chloroplast. R5P diphosphokinase (EC 2.7.6.1), encoded by AT2G35390 or PRS2 [AT1G32380] or PRS3 [AT1G10700] or AT2G44530.

actyl-coenzyme A synthesis
- Citrate + Coenzyme A + Adenosine triphosphate -> Orthophosphate + Oxaloacetate + Adenosine diphosphate + Acetyl-Coenzyme A in the cytosol. ATP-Cit lyase (EC 2.3.3.8), encoded by 4*(ACLA-1 [AT1G10670] or ACLA-2 [AT1G60810] or ACLA-3 [AT1G09430]) and 4*(ACLB-1 [AT3G06650] orAT5G49460). Closed in the default model.
- Adenosine triphosphate + Coenzyme A + Acetate -> H+, proton + Adenosine 5-phosphate + Acetyl-Coenzyme A + Diphosphate, Pyrophosphate in the chloroplast. A-CoA synthetase (EC 6.2.1.1), encoded by ACS [AT5G36880].

fatty acid synthesis
- Bicarbonate + Adenosine triphosphate + Acetyl-Coenzyme A -> Adenosine diphosphate + Orthophosphate + H+, proton + Malonyl-Coenzyme A in the chloroplast. A-CoA carboxylase (EC 6.4.1.2), encoded by (CAC1 [AT5G16390] or BCCP2 [AT5G15530]) and CAC2 [AT5G35360] and 2*(CAC3 [AT2G38040]) and 2*(accD [ATCG00500]).
- Acyl-carrier protein + Malonyl-Coenzyme A -> Coenzyme A + Malonyl-acyl-carrier-protein in the chloroplast. M-CoA:ACP malonyltransferase (EC 2.3.1.39), encoded by EMB3147 [AT2G30200].

TRX recycling
- Oxidized thioredoxin + Nicotinamide adenine dinucleotide phosphate - reduced -> Nicotinamide adenine dinucleotide phosphate + Reduced thioredoxin in the cytosol. Thioredoxin reductase (EC 1.8.1.9), encoded by 2*(NTRB [AT4G35460] or NTRA [AT2G17420] or NTRC [AT2G41680]). Closed in the default model.

carbon fixation
- CO2, carbon dioxide + H2O, water -> Bicarbonate + H+, proton in the cytosol. HCO3 dehydratase (EC 4.2.1.1), encoded by (ACA5 [AT1G08065] or ACA3 [AT5G04180] or ACA4 [AT4G20990] or ACA6 [AT4G21000] or ACA2 [AT2G28210] or ACA1 [AT3G52720]) or 8*(BCA3 [AT1G23730] or CA2 [AT5G14740]).
- CO2, carbon dioxide + H2O, water -> H+, proton + Bicarbonate in the chloroplast. HCO3 dehydratase (EC 4.2.1.1), encoded by (ACA4 [AT4G20990] or ACA7 [AT1G08080] or ACA1 [AT3G52720]) or 8*(BCA3 [AT1G23730] or BCA4 [AT1G70410] or BCA6 [AT1G58180] or CA1 [AT3G01500] or CA2 [AT5G14740] or BCA5 [AT4G33580]).

arginine synthesis, UMP synthesis
- H2O, water + Bicarbonate + Glutamine + 2 Adenosine triphosphate -> 2 Adenosine diphosphate + Carbamoyl phosphate + 3 H+, proton + Glutamate + Orthophosphate in the chloroplast. CBP synthase (EC 6.3.5.5), encoded by CARA [AT3G27740] and CARB [AT1G29900]. Closed in the default model.

arginine synthesis, IMP synthesis, AMP synthesis
- Malate -> H2O, water + Fumarate in the cytosol. Fum hydratase (EC 4.2.1.2), encoded by FUM2 [AT5G50950].

asparagine synthesis, lysine synthesis, methionine synthesis
- Adenosine triphosphate + Aspartate + Glutamine + H2O, water -> Diphosphate, Pyrophosphate + Glutamate + Asparagine + Adenosine 5-phosphate + H+, proton in the cytosol. Asn synthase (EC 6.3.5.4), encoded by ASN2 [AT5G65010] or ASN3 [AT5G10240] or ASN1 [AT3G47340].

isoleucine synthesis, leucine synthesis, valine synthesis
- Pyruvate + ThPP, Thiamine pyrophosphate + H+, proton -> CO2, carbon dioxide + 2-(alpha-Hydroxyethyl)thiamine diphosphate in the chloroplast. AL synthase (EC 2.2.1.6, 1.2.4.1), encoded by 2*(CSR1 [AT3G48560]).

lysine synthesis, methionine synthesis, threonine synthesis
- Aspartate + Adenosine triphosphate -> Adenosine diphosphate + Aspartyl-4-phosphate in the chloroplast. Asp kinase (EC 2.7.2.4), encoded by 4*(AK-HSDH II [AT4G19710] or AK-HSDH I [AT1G31230] or AK-LYS1 [AT5G13280] or AK3 [AT3G02020] or CARAB-AK-LYS [AT5G14060]). Closed in the default model.

methionine synthesis, THF recycling
- Nicotinamide adenine dinucleotide - reduced + 5,10-Methylenetetrahydrofolate -> Nicotinamide adenine dinucleotide + 5-Methyltetrahydrofolate in the cytosol. 5M-THF oxidoreductase (EC 1.5.1.20), encoded by 2*(MTHFR2 [AT2G44160] or MTHFR1 [AT3G59970]).
- Glycine + H2O, water + 5,10-Methylenetetrahydrofolate <-> Serine + 5,6,7,8-Tetrahydrofolate in the cytosol. Gly hydroxymethyltransferase (EC 2.1.2.1), encoded by 4*(SHM4 [AT4G13930] or EDA36 [AT4G13890] or SHM6 [AT1G22020] or SHM7 [AT1G36370] or SHM1 [AT4G37930] or SHM2 [AT5G26780]).

phenylalanine synthesis, tyrosine synthesis
- Chorismate -> Prephenate in the chloroplast. CHR mutase (EC 5.4.99.5), encoded by CM1 [AT3G29200] or CM2 [AT5G10870] or CM3 [AT1G69370].
- Prephenate + Glutamate <-> alpha-Ketoglutarate, 2-Oxoglutarate + Arogenate in the chloroplast. Glu:PRE aminotransferase (EC 2.6.1.79), encoded by AAT [AT2G22250].

phenylalanine synthesis
- H+, proton + Arogenate -> CO2, carbon dioxide + H2O, water + Phenylalanine in the chloroplast. AGN dehydratase (EC 4.2.1.91), encoded by ADT6 [AT1G08250] or ADT2 [AT3G07630] or ADT1 [AT1G11790] or PD1 [AT2G27820] or ADT4 [AT3G44720] or ADT5 [AT5G22630].

serine racemization
- Serine -> Pyruvate + Ammonia in the cytosol. Ser racemase (EC 4.3.1.18), encoded by SR [AT4G11640].

threonine synthesis
- O-Phosphohomoserine + H2O, water -> Orthophosphate + Threonine in the chloroplast. Threonine synthase (EC 4.2.3.1), encoded by 2*(MTO2 [AT4G29840] or AT1G72810). Closed in the default model.

tyrosine synthesis
- Arogenate + Nicotinamide adenine dinucleotide phosphate -> CO2, carbon dioxide + Tyrosine + Nicotinamide adenine dinucleotide phosphate - reduced in the chloroplast. AGN dehydrogenase (EC 1.3.1.78), encoded by AT1G15710.

valine synthesis
- Glutamate + 3-Methyl-2-oxobutanoate <-> alpha-Ketoglutarate, 2-Oxoglutarate + Valine in the chloroplast. B.-chain-aa transaminase (EC 2.6.1.42), encoded by BCAT3 [AT3G49680] or BCAT-2 [AT1G10070] or ATBCAT-5 [AT5G65780].

AMP synthesis
- Aspartate + Guanosine triphosphate + Inosine 5-phosphate -> Guanosine diphosphate + H+, proton + N6-(1,2-Dicarboxyethyl)-AMP + Orthophosphate in the chloroplast. Adenylo-SCA synthase (EC 6.3.4.4), encoded by 2*(ADSS [AT3G57610]). Closed in the default model.
- N6-(1,2-Dicarboxyethyl)-AMP -> Fumarate + Adenosine 5-phosphate in the chloroplast. Adenylo-SCA lyase (EC 4.3.2.2), encoded by AT4G18440 or AT1G36280. Closed in the default model.

CTP synthesis
- Glutamine + Uridine triphosphate + Adenosine triphosphate + H2O, water -> Orthophosphate + Glutamate + Adenosine diphosphate + 2 H+, proton + Cytidine triphosphate in the cytosol. CTP synthase (EC 6.3.4.2), encoded by emb2742 [AT3G12670] or AT4G02120 or AT4G20320 or AT2G34890 or AT1G30820. Closed in the default model.